vitamin K-epoxide cycle in Enterobacter hormaechei
Subsystem of Enterobacter-Hormaechei (paromita98/RECONSTRUCTION-OF-GENOME-SCALE-METABOLIC-MODEL), a genome-scale metabolic model of Enterobacter hormaechei. It holds 9 reactions and 3 genes.

reaction | equation | compartment | EC | gene rule | PMID
rxn05747_c0: quinone reductase | H+ + NADH + Menaquinone 7 -> NAD + mql7 | cytosol | 7.1.1.2, 1.6.5.3 | NZ_CP035385_1_1237245_1238807 or NZ_CP035385_1_1632737_1632144 or NZ_CP035385_1_673966_674493 | -
rxn07251_c0: NADH:quinone oxidoreductase | H+ + NADH + Chinone -> NAD + Quinol | cytosol | 1.6.5.2 | NZ_CP035385_1_1632737_1632144 or NZ_CP035385_1_673966_674493 | -
rxn08976_c0: quinone reductase | H+ + NADH + 2-Demethylmenaquinone 8 -> NAD + 2-Demethylmenaquinol 8 | cytosol | 7.1.1.2, 1.6.5.3 | NZ_CP035385_1_1237245_1238807 or NZ_CP035385_1_1632737_1632144 or NZ_CP035385_1_673966_674493 | -
rxn08977_c0: quinone reductase | H+ + NADPH + Ubiquinone-8 -> NADP + Ubiquinol-8 | cytosol | 1.6.5.2 | NZ_CP035385_1_1632737_1632144 or NZ_CP035385_1_673966_674493 | -
rxn08979_c0: quinone reductase | H+ + NADPH + 2-Demethylmenaquinone 8 -> NADP + 2-Demethylmenaquinol 8 | cytosol | 1.6.5.2 | NZ_CP035385_1_1632737_1632144 or NZ_CP035385_1_673966_674493 | -
rxn10995_c0: quinone reductase | H+ + NADPH + Menaquinone6 -> NADP + Menaquinol6 | cytosol | 1.6.5.2 | NZ_CP035385_1_1632737_1632144 or NZ_CP035385_1_673966_674493 | -
rxn36796_c0: quinone reductase | H+ + NADPH + 2-demethylmenaquinone-6 -> NADP + 2-[(2E,6E,10E,14E,18E)-3,7,11,15,19,23-hexamethyltetracosa-2,6,10,14,18,22-hexaen-1-yl]naphthalene-1,4-diol | cytosol | 1.6.5.2 | NZ_CP035385_1_1632737_1632144 or NZ_CP035385_1_673966_674493 | -
rxn36797_c0: quinone reductase | H+ + NADH + 2-demethylmenaquinone-6 -> NAD + 2-[(2E,6E,10E,14E,18E)-3,7,11,15,19,23-hexamethyltetracosa-2,6,10,14,18,22-hexaen-1-yl]naphthalene-1,4-diol | cytosol | 1.6.5.2 | NZ_CP035385_1_1632737_1632144 or NZ_CP035385_1_673966_674493 | -
rxn36810_c0: quinone reductase | H+ + NADH + Menaquinone6 -> NAD + Menaquinol6 | cytosol | 1.6.5.2 | NZ_CP035385_1_1632737_1632144 or NZ_CP035385_1_673966_674493 | -

Genes: NZ_CP035385_1_1237245_1238807, NZ_CP035385_1_1632737_1632144, NZ_CP035385_1_673966_674493